A KEGG organism pathway
Organism: Cupriavidus sp. P-10 (Prokaryotes > Bacteria > Betaproteobacteria > Cupriavidus)
Projected from a reference pathway through KEGG orthologs, so not all of it need apply to this organism.
Only part of this genome's gene assignments is listed here.

Genes:
CTP10_R10920: peptidyl-prolyl cis-trans isomerase [K03767; EC 5.2.1.8]

This pathway is Viral life cycle - HIV-1 - Cupriavidus sp. P-10.
KEGG pathway cupp03250
Class: Genetic Information Processing > Information processing in viruses
